De Novo Triacylglycerol Biosynthesis TG(20:0/a-13:0/i-22:0) (SMP0109297, PW110340)

Organism: Bos taurus
Category: Metabolic

Description
A triglyceride (TG, triacylglycerol, TAG, or triacylglyceride) is an ester derived from glycerol and three fatty acids. Triglycerides are the main constituents of body fat in humans and other animals, as well as vegetable fat. They are also present in the blood to enable the bidirectional transference of adipose fat and blood glucose from the liver, and are a major component of human skin oils (Wikipedia). De novo biosynthesis of triglycerides is also known as the phosphatidic acid pathway, and it is mainly associated with the liver and adipose tissue. All membrane-localized enzymes are coloured dark green in the image. First, dihydroxyacetone phosphate (or glycerone phosphate) from glycolysis is used by the cytosolic enzyme glycerol-3-phosphate dehydrogenase [NAD(+)] to synthesize sn-glycerol 3-phosphate. Second, the mitochondrial outer membrane enzyme glycerol-3-phosphate acyltransferase esterifies an acyl-group to the sn-1 position of sn-glycerol 3-phosphate to form 1-acyl-sn-glycerol 3-phosphate (lysophosphatidic acid or LPA). The next three steps are localized to the endoplasmic reticulum membrane. The enzyme 1-acyl-sn-glycerol-3-phosphate acyltransferase converts LPA into phosphatidic acid (1,2-diacyl-sn-glycerol 3-phosphate) by esterifying an acyl-group to the sn-2 position of the glycerol backbone. Next, magnesium-dependent phosphatidate phosphatase catalyzes the conversion of phosphatidic acid into diacylglycerol. Last, the enzyme diacylglycerol O-acyltransferase synthesizes triacylglycerol from diacylglycerol and a fatty acyl-CoA.

Reactions
1. NADH + Dihydroxyacetone phosphate + Hydrogen Ion => NAD + Glycerol 3-phosphate; catalyst: Glycerol-3-phosphate dehydrogenase [NAD(+)], cytoplasmic (GPD1)
2. Eicosanoyl-CoA + Glycerol 3-phosphate => Coenzyme A + LPA(20:0/0:0); catalyst: Dihydroxyacetone phosphate acyltransferase (GNPAT)
3. Transport: LPA(20:0/0:0) [Mitochondrial Outer Membrane] => LPA(20:0/0:0) [Endoplasmic Reticulum Membrane]
4. Anteisotridecanoyl-CoA + LPA(20:0/0:0) => Coenzyme A + PA(20:0/a-13:0); catalyst: 1-acyl-sn-glycerol-3-phosphate acyltransferase alpha (AGPAT1)
5. PA(20:0/a-13:0) + Water => Phosphate + DG(20:0/a-13:0/0:0); catalyst: Lipin 1 (LPIN1)
6. Isodocosanoyl-CoA + DG(20:0/a-13:0/0:0) => Coenzyme A + TG(20:0/a-13:0/i-22:0); catalyst: Diacylglycerol O-acyltransferase 1 (DGAT1)

Linked pathways
Glycolysis via Dihydroxyacetone phosphate

Proteins
Glycerol-3-phosphate dehydrogenase [NAD(+)], cytoplasmic (GPD1, Q5EA88); Dihydroxyacetone phosphate acyltransferase (GNPAT, A4IF87); Lipin 1 (LPIN1, E1BPE8); Diacylglycerol O-acyltransferase 1 (DGAT1, Q8MK44); 1-acyl-sn-glycerol-3-phosphate acyltransferase alpha (AGPAT1, Q95JH2)

Metabolites
Anteisotridecanoyl-CoA; Coenzyme A; DG(20:0/a-13:0/0:0); Dihydroxyacetone phosphate; Eicosanoyl-CoA; Glycerol 3-phosphate; Hydrogen Ion; Isodocosanoyl-CoA; LPA(20:0/0:0); NAD; NADH; PA(20:0/a-13:0); Phosphate; TG(20:0/a-13:0/i-22:0); Water